Path2Models BMID000000141096: Glycolysis / Gluconeogenesis
Organism: Acinetobacter baumannii (strain AB0057)
36 reactions and 58 genes.
The model assigns no subsystems; reactions are grouped by the KEGG pathway of their KEGG reaction, so a group may be only a fragment of its pathway. Arrows are two-way because the pipeline did not curate directions.

1. D-fructose-1,6-bisphosphate D-glyceraldehyde-3-phosphate-lyase (glycerone-phosphate-forming) (MNXR2184_i), EC 4.1.2.13
   D-fructofuranose 1,6-bisphosphate(4-) <-> D-glyceraldehyde 3-phosphate + glycerone phosphate  (intracellular)
   Genes: AB57_1789 or MetaCyc_GHQY_1791_MONOMER

2. D-glyceraldehyde-3-phosphate:NAD+ oxidoreductase (phosphorylating) (MNXR2549_i), EC 1.2.1.12, 1.2.1.13, 1.2.1.59
   H(+) + NADH(2-) + 3-phosphonato-D-glyceroyl phosphate(4-) <-> D-glyceraldehyde 3-phosphate + NAD(+) + phosphate  (intracellular)
   Genes: AB57_1312 or AB57_2944 or MetaCyc_GHQY_2931_MONOMER

3. D-glyceraldehyde-3-phosphate aldose-ketose-isomerase (MNXR5115_i), EC 5.3.1.1
   glycerone phosphate <-> D-glyceraldehyde 3-phosphate  (intracellular)
   Genes: AB57_0411 or MetaCyc_GHQY_423_MONOMER

4. D-glyceraldehyde 3-phosphate:NADP+ oxidoreductase (MNXR6972_i), EC 1.2.1.9
   H2O + NADP(+) + D-glyceraldehyde 3-phosphate <-> 2 H(+) + 3-phospho-D-glycerate + NADPH  (intracellular)
   Genes: AB57_0591 or MetaCyc_GHQY_2931_MONOMER

5. 2-Phospho-D-glycerate 2,3-phosphomutase (MNXR4195_i), EC 5.4.2.1, 5.4.2.4
   3-phospho-D-glycerate <-> 2-phospho-D-glycerate  (intracellular)
   Genes: AB57_0321 or MetaCyc_GHQY_1843_MONOMER or MetaCyc_GHQY_2202_MONOMER or MetaCyc_GHQY_328_MONOMER

6. 2-phospho-D-glycerate hydro-lyase (phosphoenolpyruvate-forming) (MNXR1898_i), EC 4.2.1.11
   H2O + phosphoenolpyruvate <-> 2-phospho-D-glycerate  (intracellular)
   Genes: AB57_2230 or MetaCyc_GHQY_2227_MONOMER

7. ATP:3-phospho-D-glycerate 1-phosphotransferase (MNXR4189_i), EC 2.7.2.3
   3-phosphonato-D-glyceroyl phosphate(4-) + ADP <-> 3-phospho-D-glycerate + ATP  (intracellular)
   Genes: AB57_1787 or MetaCyc_GHQY_1789_MONOMER

8. D-glyceraldehyde-3-phosphate:ferredoxin oxidoreductase (MNXR8399_i), EC 1.2.7.5, 1.2.7.6
   2 H(+) + 3-phospho-D-glycerate + 2 reduced ferredoxin <-> 2 oxidized ferredoxin + H2O + D-glyceraldehyde 3-phosphate  (intracellular)
   Genes: AB57_0591

9. D-glyceraldehyde-3-phosphate:NADP+ oxidoreductase (phosphorylating) (MNXR2550_i), EC 1.2.1.13, 1.2.1.59
   H(+) + 3-phosphonato-D-glyceroyl phosphate(4-) + NADPH <-> NADP(+) + D-glyceraldehyde 3-phosphate + phosphate  (intracellular)
   Genes: AB57_1312 or AB57_2944 or MetaCyc_GHQY_2931_MONOMER

10. Acetaldehyde:NADP+ oxidoreductase (MNXR658_i), EC 1.2.1.3, 1.2.1.4, 1.2.1.5
   H2O + NADP(+) + acetaldehyde <-> 2 H(+) + acetate + NADPH  (intracellular)
   Genes: AB57_1557 or AB57_2434

11. Acetaldehyde:NAD+ oxidoreductase (MNXR657_i), EC 1.17.1.4, 1.2.1.18, 1.2.1.19, 1.2.1.21, 1.2.1.22, 1.2.1.24, 1.2.1.28, 1.2.1.3, 1.2.1.31, 1.2.1.32, 1.2.1.36, 1.2.1.39, 1.2.1.41, 1.2.1.46, 1.2.1.47, 1.2.1.48, 1.2.1.5, 1.2.1.69, 1.2.1.8, 1.5.1.12
   H2O + acetaldehyde + NAD(+) <-> 2 H(+) + NADH(2-) + acetate  (intracellular)
   Genes: AB57_1557 or AB57_2434 or MetaCyc_GHQY_603_MONOMER or MetaCyc_GHQY_1205_MONOMER or MetaCyc_GHQY_1527_MONOMER or MetaCyc_GHQY_2424_MONOMER

12. Acetate:CoA ligase (AMP-forming) (MNXR453_i), EC 6.2.1.1
   diphosphate(3-) + AMP + acetyl-CoA(4-) <-> CoA + acetate + ATP  (intracellular)
   Genes: AB57_0146 or AB57_2480 or AB57_3756 or MetaCyc_GHQY_150_MONOMER or MetaCyc_GHQY_3748_MONOMER

13. Acetate:CoA ligase (ADP-forming) (MNXR9724_i), EC 6.2.1.13
   CoA + acetate + ATP <-> acetyl-CoA(4-) + ADP + phosphate  (intracellular)
   Genes: AB57_0146 or AB57_2480 or AB57_3756

14. acetyl-CoA:enzyme N6-(dihydrolipoyl)lysine S-acetyltransferase (MNXR15075_i), EC 2.3.1.12
   dihydrolipoylprotein + acetyl-CoA(4-) <-> CoA + [Dihydrolipoyllysine-residue acetyltransferase] S-acetyldihydrolipoyllysine  (intracellular)
   Genes: AB57_1930 or AB57_3776 or AB57_1928 or AB57_1929 or AB57_1931 or AB57_2877 or AB57_3124 or AB57_3436 or AB57_3777

15. R03270 (MNXR59470_i), EC 1.2.4.1
   H(+) + [Dihydrolipoyllysine-residue acetyltransferase] S-acetyldihydrolipoyllysine + Thiamine diphosphate <-> 2-Hydroxyethyl-ThPP + Enzyme N6-(lipoyl)lysine  (intracellular)
   Genes: AB57_1928 or AB57_1929 or AB57_3777 or AB57_1930 or AB57_1931 or AB57_2877 or AB57_3124 or AB57_3436 or AB57_3776

16. R00755 (MNXR59183_i), EC 4.1.1.1
   H(+) + acetaldehyde + Thiamine diphosphate <-> 2-Hydroxyethyl-ThPP  (intracellular)
   Genes: AB57_2877

17. pyruvate:thiamin diphosphate acetaldehydetransferase (decarboxylating) (MNXR59103_i), EC 1.2.4.1, 2.2.1.6, 4.1.1.1
   H(+) + H(+) + pyruvate + Thiamine diphosphate <-> CO(2) + 2-Hydroxyethyl-ThPP  (intracellular)
   Genes: AB57_2877 or AB57_1928 or AB57_1929 or AB57_3777 or AB57_0624 or AB57_0625 or AB57_1033 or AB57_1930 or AB57_1931 or AB57_3124 or AB57_3436 or AB57_3776 or MetaCyc_GHQY_1927_MONOMER or MetaCyc_GHQY_3767_MONOMER

18. GTP:oxaloacetate carboxy-lyase (adding GTP;phosphoenolpyruvate-forming) (MNXR55831_i), EC 4.1.1.32
   H(+) + oxaloacetate + GTP <-> CO(2) + GDP(2-) + phosphoenolpyruvate  (intracellular)
   Genes: AB57_3085 or AB57_3906 or MetaCyc_GHQY_3066_MONOMER

19. ITP:oxaloacetate carboxy-lyase (adding ITP; phosphoenolpyruvate-forming) (MNXR57656_i), EC 4.1.1.32, 4.1.1.49
   H(+) + CO(2) + phosphoenolpyruvate + IDP <-> ITP(3-) + oxaloacetate  (intracellular)
   Genes: AB57_3085 or AB57_3906

20. ATP:oxaloacetate carboxy-lyase (transphosphorylating;phosphoenolpyruvate-forming) (MNXR4383_i), EC 4.1.1.49
   CO(2) + ADP + phosphoenolpyruvate <-> ATP + oxaloacetate  (intracellular)
   Genes: AB57_3085 or AB57_3906

21. pyruvate:ferredoxin 2-oxidoreductase (CoA-acetylating) (MNXR56605_i), EC 1.2.7.-, 1.2.7.1
   H(+) + CO(2) + reduced ferredoxin + acetyl-CoA(4-) <-> CoA + oxidized ferredoxin + pyruvate  (intracellular)
   Genes: AB57_1928 or AB57_1929 or AB57_1930 or AB57_1931 or AB57_3124 or AB57_3436 or AB57_3776 or AB57_3777

22. ATP:pyruvate 2-O-phosphotransferase (MNXR4545_i), EC 2.7.1.40
   pyruvate + ATP <-> H(+) + ADP + phosphoenolpyruvate  (intracellular)
   Genes: AB57_0600 or AB57_2501

23. (S)-Lactate:NAD+ oxidoreductase (MNXR3215_i), EC 1.1.1.27
   H(+) + NADH(2-) + pyruvate <-> (S)-lactate + NAD(+)  (intracellular)
   Genes: AB57_0118

24. ethanol:NAD+ oxidoreductase (MNXR648_i), EC 1.1.1.1, 1.1.1.6, 1.1.1.71, 1.1.1.78
   H(+) + NADH(2-) + acetaldehyde <-> ethanol + NAD(+)  (intracellular)
   Genes: AB57_2002 or AB57_2430 or AB57_3141

25. Ethanol:NADP+ oxidoreductase (MNXR649_i), EC 1.1.1.1, 1.1.1.184, 1.1.1.191, 1.1.1.2, 1.1.1.21, 1.1.1.215, 1.1.1.263, 1.1.1.265, 1.1.1.283, 1.1.1.71, 1.1.1.72, 1.1.1.79, 1.1.1.91
   H(+) + NADPH + acetaldehyde <-> ethanol + NADP(+)  (intracellular)
   Genes: AB57_2002 or AB57_2430 or AB57_3141

26. ethanol:cytochrome c oxidoreductase (MNXR59803_i), EC 1.1.2.8
   2 H(+) + 2 ferrocytochrome c + acetaldehyde <-> 2 ferricytochrome c + ethanol  (intracellular)
   Genes: AB57_2002 or AB57_2430 or AB57_3141

27. ethanol:cytochrome c oxidoreductase (MNXR61040_i), EC 1.1.2.7
   2 H(+) + 2 a reduced cytochrome cL + acetaldehyde <-> ethanol + 2 Cytochrome cL  (intracellular)
   Genes: AB57_2002 or AB57_2430 or AB57_3141

28. enzyme N6-(dihydrolipoyl)lysine:NAD+ oxidoreductase (MNXR60456_i), EC 1.8.1.4
   H(+) + NADH(2-) + Enzyme N6-(lipoyl)lysine <-> dihydrolipoylprotein + NAD(+)  (intracellular)
   Genes: AB57_1931 or AB57_3124 or AB57_3436 or AB57_3125 or AB57_3126 or AB57_1928 or AB57_1929 or AB57_1930 or AB57_2877 or AB57_3776 or AB57_3777

29. D-Fructose-1,6-bisphosphate 1-phosphohydrolase (MNXR39683_i), EC 3.1.3.11
   H2O + D-fructofuranose 1,6-bisphosphate(4-) <-> beta-D-fructofuranose 6-phosphate(2-) + phosphate  (intracellular)
   Genes: AB57_3005 or MetaCyc_GHQY_2990_MONOMER

30. alpha-D-Glucose 6-phosphate ketol-isomerase (MNXR35757_i), EC 5.3.1.9
   beta-D-fructofuranose 6-phosphate(2-) <-> alpha-D-glucose 6-phosphate(2-)  (intracellular)
   Genes: AB57_0113 or MetaCyc_GHQY_117_MONOMER

31. alpha-D-Glucose 1-phosphate 1,6-phosphomutase (MNXR34277_i), EC 5.4.2.10, 5.4.2.2, 5.4.2.5, 5.4.2.6, 5.4.2.8
   alpha-D-glucose 6-phosphate(2-) <-> alpha-D-glucose 1-phosphate(2-)  (intracellular)
   Genes: AB57_0935

32. alpha-D-Glucose 6-phosphate ketol-isomerase (MNXR6501_i), EC 5.1.3.15, 5.3.1.9
   alpha-D-glucose 6-phosphate(2-) <-> beta-D-glucose 6-phosphate(2-)  (intracellular)
   Genes: AB57_0113

33. D-glucose-6-phosphate aldose-ketose-isomerase (MNXR31472_i), EC 5.3.1.9
   beta-D-fructofuranose 6-phosphate(2-) <-> beta-D-glucose 6-phosphate(2-)  (intracellular)
   Genes: AB57_0113 or MetaCyc_GHQY_117_MONOMER

34. ATP:D-fructose-6-phosphate 1-phosphotransferase (MNXR39694_i), EC 2.7.1.11
   H(+) + D-fructofuranose 1,6-bisphosphate(4-) + ADP <-> ATP + beta-D-fructofuranose 6-phosphate(2-)  (intracellular)
   Genes: AB57_3005

35. ADP:D-fructose-6-phosphate 1-phosphotransferase (MNXR39702_i), EC 2.7.1.146
   H(+) + AMP + D-fructofuranose 1,6-bisphosphate(4-) <-> ADP + beta-D-fructofuranose 6-phosphate(2-)  (intracellular)
   Genes: AB57_3005

36. D-glucose 1-epimerase (MNXR6549_i), EC 5.1.3.3
   beta-D-glucose <-> alpha-D-glucose  (intracellular)
   Genes: AB57_1041